One subsystem of Serinicoccus-marinus (paromita98/RECONSTRUCTION-OF-GENOME-SCALE-METABOLIC-MODEL), a genome-scale metabolic model of Serinicoccus marinus: 9 reactions and 7 genes.

reaction | equation | compartment | EC | gene rule | PMID
(S)-malate:NAD+ oxidoreductase | NAD + L-Malate <-> H+ + NADH + Oxaloacetate | cytosol | 1.1.1.37 | NZ_CP043808_1_2308099_2309085 | -
(S)-Lactate:NAD+ oxidoreductase | NAD + L-Lactate <-> H+ + Pyruvate + NADH | cytosol | 1.1.1.27 | NZ_CP043808_1_962032_962919 | -
(S)-malate hydro-lyase (fumarate-forming) | L-Malate <-> H2O + Fumarate | cytosol | 4.2.1.2 | NZ_CP043808_1_2001042_2002412 | -
fumarate reductase | Fumarate + Menaquinol 8 -> Succinate + Menaquinone 8 | cytosol | 1.3.5.1 | NZ_CP043808_1_520399_521127 | -
succinate dehydrogenase (menaquinol 7:0 proton) | Fumarate [cytosol] + mql7 [extracellular space] <-> Succinate [cytosol] + Menaquinone 7 [extracellular space] | several | 1.3.5.1 | NZ_CP043808_1_520399_521127 | -
fumarate reductase | Fumarate + 2-Demethylmenaquinol 8 -> Succinate + 2-Demethylmenaquinone 8 | cytosol | 1.3.5.1 | NZ_CP043808_1_520399_521127 | -
succinate dehydrogenase (methylmenaquinol 7: 0proton) | Fumarate [cytosol] + methymenaquinol 7 [extracellular space] -> Succinate [cytosol] + methylmenaquinone 7 [extracellular space] | several | 1.3.5.1 | NZ_CP043808_1_520399_521127 | -
3-Mercaptolactate:NAD+ oxidoreductase | NAD + 3-Mercaptolactate <-> H+ + NADH + Mercaptopyruvate | cytosol | 1.1.1.27 | NZ_CP043808_1_962032_962919 | -
methylmalonyl-CoA carboxy-lyase | H+ + L-methylmalonyl-CoA -> CO2 + Propionyl-CoA | cytosol | 4.1.1.9 | NZ_CP043808_1_1949270_1950496 or NZ_CP043808_1_2273095_2271815 or NZ_CP043808_1_865938_864358 | -

Genes: NZ_CP043808_1_2308099_2309085, NZ_CP043808_1_962032_962919, NZ_CP043808_1_2001042_2002412, NZ_CP043808_1_520399_521127, NZ_CP043808_1_1949270_1950496, NZ_CP043808_1_2273095_2271815, NZ_CP043808_1_865938_864358

Subsystem: PWY-8086-GS